One subsystem of KBase model GCF_000024005.1, a genome-scale metabolic model of Chitinophaga pinensis DSM 2588: 12 reactions and 15 genes.
The model file names no subsystems; reactions are grouped by the subsystem or pathway that their identifiers have in BiGG, VMH, KEGG or MetaCyc, so a group may be only a fragment of its pathway.

reaction | equation | compartment | EC | gene rule | PMID
UDPglucose 4-epimerase | UDP-glucose ⇌ UDP-galactose | cytosol | 5.1.3.2 | CPIN_RS21420 and CPIN_RS23545 and CPIN_RS21395 and CPIN_RS00890 and CPIN_RS01535 | -
UDP-D-galactopyranose furanomutase | UDP-galactose ⇌ UDP-D-galacto-1,4-furanose | cytosol | 5.4.99.9 | CPIN_RS05315 | -
UTP:alpha-D-galactose-1-phosphate uridylyltransferase | UTP + D-Galactose 1-phosphate ⇌ PPi + UDP-galactose | cytosol | 2.7.7.10 | CPIN_RS07365 | -
Galactitol-1-phosphate:NAD oxidoreductase | NAD + Galactitol 1-phosphate ⇌ NADH + H+ + D-Tagatose 6-phosphate | cytosol | 1.1.1.-, 1.1.1.251 | CPIN_RS25825 | -
ATP:D-tagatose-6-phosphate 1-phosphotransferase | ATP + D-Tagatose 6-phosphate ⇌ ADP + H+ + D-Tagatose 1,6-biphosphate | cytosol | 2.7.1.11, 2.7.1.144, 2.7.1.56 | CPIN_RS11620 | -
a-galactosidase (stachyose) | H2O + Stachyose → Galactose + Melitose | cytosol | 3.2.1.22 | CPIN_RS17855 and CPIN_RS27940 and CPIN_RS27935 | -
melibiose galactohydrolase | H2O + Melibiose ⇌ D-Glucose + Galactose | cytosol | 3.2.1.22 | CPIN_RS17855 and CPIN_RS27940 and CPIN_RS27935 | -
ATP:D-galactose 1-phosphotransferase | ATP + Galactose ⇌ ADP + H+ + D-Galactose 1-phosphate | cytosol | 2.7.1.6 | CPIN_RS07360 | -
Raffinose galactohydrolase | H2O + Melitose → Sucrose + Galactose | cytosol | 3.2.1.22 | CPIN_RS17855 and CPIN_RS27940 and CPIN_RS27935 | -
sucrose glucohydrolase | H2O + Sucrose → D-Glucose + D-Fructose | cytosol | 3.2.1.10, 3.2.1.20, 3.2.1.48 | CPIN_RS12845 | -
Raffinose fructohydrolase | H2O + Melitose → D-Fructose + Melibiose | cytosol | 3.2.1.26 | CPIN_RS16240 | -
rxn03838 | H2O + Manninotriose → Galactose + Melibiose | cytosol | 3.2.1.22 | CPIN_RS17855 and CPIN_RS27940 and CPIN_RS27935 | -

Subsystem: Galactose metabolism